One subsystem of RECON1_biomass (MarindeMasLab/22123-computational-precision-medicine-course), a genome-scale metabolic model of Homo sapiens: 25 reactions and 24 genes.
The model file names no subsystems; reactions are grouped by the subsystem or pathway that their identifiers have in BiGG, VMH, KEGG or MetaCyc, so a group may be only a fragment of its pathway.

reaction | equation | compartment | EC | gene rule | PMID
Arachidonate 12-lipoxygenase | Arachidonic acid + O2 => 12-Hydroperoxyeicosa-5,8,10,14-tetraenoate | cytosol | - | ALOX12 | -
Arachidonate 12-lipoxygenase R | Arachidonic acid + O2 => 12R-Hydroperoxyeicosatetraenoate | cytosol | 1.13.11.- | ALOX12B | -
Arachidonate 15-lipoxygenase | Arachidonic acid + O2 => 15-Hydroperoxyeicosatetraenoic acid | cytosol | 1.13.11.33 | ALOX15 or ALOX15B | -
Arachidonate 5-lipoxygenase | Arachidonic acid + O2 => 5-Hydroperoxy-6-trans-8,11,14-cis-eicosatetraenoate | cytosol | 1.13.11.34 | ALOX5 | -
Arachidonate 5-lipoxygenase | 5-Hydroperoxy-6-trans-8,11,14-cis-eicosatetraenoate => H2O + Leukotriene A4 cytosol | cytosol | 1.13.11.34 | ALOX5 | -
Leukotriene A-4 hydrolase | H2O + Leukotriene A4 cytosol => Leukotriene B4(1-) | cytosol | 3.3.2.6 | LTA4H | -
Carbonyl reductase [NADPH] 1 | H+ + Nicotinamide adenine dinucleotide phosphate - reduced + (13E)-11alpha-Hydroxy-9,15-dioxoprost-13-enoate => Nicotinamide adenine dinucleotide phosphate + Prostaglandin E1 | cytosol | 1.1.1.197 | CBR1 | -
Carbonyl reductase [NADPH] 1 | H+ + Nicotinamide adenine dinucleotide phosphate - reduced + Prostaglandin E2 => Nicotinamide adenine dinucleotide phosphate + Prostaglandin F2alpha | cytosol | 1.1.1.189 | CBR1 | -
Leukotriene C4 carboxypeptidase | H2O + Leukotriene C4 ER <=> Glycine + Leukotriene F4 cytosol | cytosol | - | - | -
Leukotriene D4 dipeptidase | H2O + Leukotriene D4 ER <=> Glycine + Leukotriene E4 cytosol | cytosol | 3.4.14.6 | - | -
Gamma-glutamyltransferase | L-Glutamate + Leukotriene E4 cytosol <=> H2O + Leukotriene F4 cytosol | cytosol | 2.3.2.- | - | -
Leukotriene C4 synthase | Reduced glutathione + Leukotriene A4 cytosol => Leukotriene C4 ER | endoplasmic reticulum | 4.4.1.20 | MGST3 or LTC4S or LTC4S or MGST2 | -
Gamma-glutamyltransferase 5 | H2O + Leukotriene C4 ER <=> L-Glutamate + Leukotriene D4 ER | endoplasmic reticulum | 3.4.19.14 | GGT5 | -
Prostaglandin G/H synthase | Arachidonic acid + H+ + Nicotinamide adenine dinucleotide phosphate - reduced + 2 O2 => H2O + Nicotinamide adenine dinucleotide phosphate + Prostaglandin H2 | cytosol | - | PTGS1 or PTGS2 | -
Prostaglandin-H2 D-isomerase [Precursor] | Prostaglandin H2 <=> Prostaglandin D2 | cytosol | 5.3.99.2 | PTGDS or HPGDS | -
Prostaglandin G/H synthase | Arachidonic acid + H+ + Nicotinamide adenine dinucleotide phosphate - reduced + 2 O2 => H2O + Nicotinamide adenine dinucleotide phosphate + Prostaglandin H2 | endoplasmic reticulum | - | PTGS1 or PTGS2 | -
Prostaglandin-H2 D-isomerase [Precursor] | Prostaglandin H2 <=> Prostaglandin D2 | endoplasmic reticulum | 5.3.99.2 | PTGDS or HPGDS | -
Prostaglandin E synthase | Prostaglandin H2 <=> Prostaglandin E2 | endoplasmic reticulum | 5.3.99.3 | PTGES or PTGES or PTGES2 or PTGES2 or PTGES2 or PTGES2 | -
Prostaglandin I2 synthase | Prostaglandin H2 <=> Prostaglandin I2 | endoplasmic reticulum | 5.3.99.4 | PTGIS | -
Thromboxane-A synthase | Prostaglandin H2 => Thromboxane A2 | endoplasmic reticulum | 5.3.99.5 | TBXAS1 | -
Cytochrome P450 4B1 | Arachidonic acid + H+ + Nicotinamide adenine dinucleotide phosphate - reduced + O2 => 12 hydroxy arachidonic acid + H2O + Nicotinamide adenine dinucleotide phosphate | endoplasmic reticulum | - | CYP2F1 | -
Cytochrome p450 4F12/4F2 | Arachidonic acid + H+ + Nicotinamide adenine dinucleotide phosphate - reduced + O2 => H2O + Nicotinamide adenine dinucleotide phosphate + W-hydroxyl arachidonic acid | endoplasmic reticulum | - | CYP4F12 | -
Cytochrome p450 4F12/4F2 | H+ + Leukotriene B4(1-) + Nicotinamide adenine dinucleotide phosphate - reduced + O2 => H2O + W-hydroxyl leukotriene B4 + Nicotinamide adenine dinucleotide phosphate | endoplasmic reticulum | - | CYP4F2 or CYP4F3 or CYP4F12 | -
Cytochrome p450 leukotriene B4 | W-hydroxyl leukotriene B4 + Nicotinamide adenine dinucleotide phosphate - reduced + 1.5 O2 => 2 H2O + W-carboxy leukotriene B4 + Nicotinamide adenine dinucleotide phosphate | endoplasmic reticulum | - | - | -
Cytochrome p450 4F8 | Arachidonic acid + H+ + Nicotinamide adenine dinucleotide phosphate - reduced + O2 => 18 hydroxy arachidonic acid + H2O + Nicotinamide adenine dinucleotide phosphate | endoplasmic reticulum | - | CYP4F8 | -

Genes: ALOX12, ALOX12B, ALOX15, ALOX15B, ALOX5, CBR1, GGT5, LTA4H, MGST3, LTC4S, MGST2, PTGDS, HPGDS, PTGES, PTGES2, PTGIS, PTGS1, PTGS2, CYP2F1, CYP4F12, CYP4F2, CYP4F3, CYP4F8, TBXAS1

Subsystem: EICOSANOID METABOLISM